glycine betaine degradation I in Blautia producta
Subsystem of YL58 (AGStecher/OMM12-Resource), a genome-scale metabolic model of Blautia producta. It holds 5 reactions and 2 genes.

- L-Serine => Pyruvate + NH3 in the cytosol. L-serine ammonia-lyase (EC 4.3.1.17, 4.2.1.13), encoded by QQQ92577_1. KEGG R00220, R00223; MetaNetX MNXR104339.
- L-Serine <=> H2O + Dehydroalanine in the cytosol. L-Serine hydro-lyase (deaminating) (EC 4.3.1.17, 4.2.1.13), encoded by QQQ92577_1. KEGG R00590; MetaNetX MNXR104344.
- H2O + Dehydroalanine => Pyruvate + NH3 in the cytosol. 2-Aminoacrylate aminohydrolase (EC 4.3.1.17, 4.2.1.13), encoded by QQQ92577_1. KEGG R08698; MetaNetX MNXR94778.
- H2O + Glycine + 5-10-Methylenetetrahydrofolate <=> L-Serine + Tetrahydrofolate in the cytosol. 5,10-Methylenetetrahydrofolate:glycine hydroxymethyltransferase (EC 2.1.2.1), encoded by QQQ94768_1. KEGG R00945; MetaNetX MNXR100142.
- L-Serine + H4MPT => H2O + Glycine + 5,10-Methylenetetrahydromethanopterin in the cytosol. 5,10-methylenetetrahydromethanopterin:glycine hydroxymethyltransferase (EC 2.1.2.1), encoded by QQQ94768_1. Closed in the default model.

Genes: QQQ92577_1, QQQ94768_1